One subsystem of Path2Models BMID000000141574, a genome-scale metabolic model of Bacillus megaterium (strain DSM 319): 19 reactions and 31 genes.
The model assigns no subsystems; reactions are grouped by the KEGG pathway of their KEGG reaction, so a group may be only a fragment of its pathway. Arrows are two-way because the pipeline did not curate directions.

1. L-Phenylalanine:2-oxoglutarate aminotransferase, EC 2.6.1.1, 2.6.1.24, 2.6.1.42, 2.6.1.5, 2.6.1.57, 2.6.1.58, 2.6.1.60, 2.6.1.7, 2.6.1.9
   2-oxoglutarate + L-phenylalanine ⇌ keto-phenylpyruvate + L-glutamate  (intracellular)
   Genes: BMD_4304 or BMD_1378 or MetaCyc_GIVX_4934_MONOMER or MetaCyc_GIVX_1378_MONOMER

2. D-Phenylalanine:2-oxoglutarate aminotransferase, EC 2.6.1.21
   2-oxoglutarate + D-phenylalanine zwitterion ⇌ keto-phenylpyruvate + D-glutamate  (intracellular)
   Genes: BMD_4023

3. D-phenylalanine:acceptor oxidoreductase (deaminating), EC 1.4.99.1
   H2O + D-phenylalanine zwitterion + an oxidized electron acceptor ⇌ NH4(+) + keto-phenylpyruvate + AH2  (intracellular)
   Genes: BMD_2311

4. L-phenylalanine:NAD+ oxidoreductase (deaminating), EC 1.4.1.20, 1.4.1.9
   H2O + NAD(+) + L-phenylalanine ⇌ H(+) + NADH(2-) + NH4(+) + keto-phenylpyruvate  (intracellular)
   Genes: BMD_1378 or BMD_4304

5. Phenylacetaldehyde:NAD+ oxidoreductase, EC 1.2.1.39, 1.2.1.5
   H2O + phenylacetaldehyde + NAD(+) ⇌ 2 H(+) + NADH(2-) + phenylacetate  (intracellular)
   Genes: BMD_1994

6. (S)-3-hydroxyacyl-CoA:NAD+ oxidoreductase, EC 1.1.1.157, 1.1.1.35
   H(+) + NADH(2-) + 3-oxoadipyl-CoA(5-) ⇌ 3-hydroxyadipyl-CoA + NAD(+)  (intracellular)
   Genes: BMD_1660 or BMD_2319 or BMD_5170 or MetaCyc_GIVX_4992_MONOMER or MetaCyc_GIVX_2319_MONOMER or MetaCyc_GIVX_4718_MONOMER

7. acetaldehyde:NAD+ oxidoreductase (CoA-acetylating), EC 1.2.1.10
   H(+) + NADH(2-) + acetyl-CoA(4-) ⇌ CoA + acetaldehyde + NAD(+)  (intracellular)
   Genes: BMD_3573 or MetaCyc_GIVX_2096_MONOMER or MetaCyc_GIVX_3573_MONOMER or MetaCyc_GIVX_3662_MONOMER

8. 4-hydroxy-2-oxopentanoate pyruvate-lyase (acetaldehyde-forming), EC 4.1.3.39
   pyruvate + acetaldehyde ⇌ 4-hydroxy-2-oxopentanoate  (intracellular)
   Genes: BMD_1715 or BMD_3572 or MetaCyc_GIVX_3572_MONOMER

9. Phenylethylalcohol:NAD+ oxidoreductase, EC 1.1.1.1, 1.1.1.90
   H(+) + NADH(2-) + phenylacetaldehyde ⇌ 2-phenylethanol + NAD(+)  (intracellular)
   Genes: MetaCyc_GIVX_3630_MONOMER or MetaCyc_GIVX_398_MONOMER or MetaCyc_GIVX_405_MONOMER or MetaCyc_GIVX_2345_MONOMER or MetaCyc_GIVX_2750_MONOMER or MetaCyc_GIVX_2841_MONOMER or MetaCyc_GIVX_4931_MONOMER or MetaCyc_GIVX_5094_MONOMER

10. Aldehyde:NADP+ oxidoreductase, EC 1.2.1.39, 1.2.1.5
   H2O + phenylacetaldehyde + NADP(+) ⇌ H(+) + H(+) + phenylacetate + NADPH  (intracellular)
   Genes: BMD_1994

11. Phenylacetate:CoA ligase, EC 6.2.1.-, 6.2.1.30
   diphosphate(3-) + AMP + phenylacetyl-CoA(4-) ⇌ CoA + ATP + phenylacetate  (intracellular)

12. L-Phenylalanine:oxygen oxidoreductase (deaminating), EC 1.4.3.2
   H2O + dioxygen + L-phenylalanine ⇌ NH4(+) + keto-phenylpyruvate + hydrogen peroxide  (intracellular)
   Genes: BMD_1378 or BMD_4304

13. L-phenylalanine:pyruvate aminotransferase, EC 2.6.1.58
   pyruvate + L-phenylalanine ⇌ keto-phenylpyruvate + L-alanine zwitterion  (intracellular)
   Genes: BMD_1378 or BMD_4304

14. 2-(1,2-epoxy-1,2-dihydrophenyl)acetyl-CoA isomerase, EC 5.3.3.18
   oxepin-CoA ⇌ 2-(1,2-epoxy-1,2-dihydrophenyl)acetyl-CoA  (intracellular)
   Genes: BMD_2326 or MetaCyc_GIVX_2326_MONOMER

15. phenylacetyl-CoA:oxygen oxidoreductase (1,2-epoxidizing), EC 1.14.13.149
   H2O + 2-(1,2-epoxy-1,2-dihydrophenyl)acetyl-CoA + NADP(+) ⇌ H(+) + dioxygen + phenylacetyl-CoA(4-) + NADPH  (intracellular)

16. Succinyl-CoA:acetyl-CoA C-acyltransferase, EC 2.3.1.-, 2.3.1.16, 2.3.1.174
   CoA + 3-oxoadipyl-CoA(5-) ⇌ acetyl-CoA(4-) + succinyl-CoA(5-)  (intracellular)
   Genes: BMD_4991

17. R09839
   CoA + 3-oxo-5,6-dehydrosuberyl-CoA ⇌ acetyl-CoA(4-) + 2,3-didehydroadipoyl-CoA  (intracellular)
   Genes: BMD_2326

18. 2-oxepin-2(3H)-ylideneacetyl-CoA hydrolyase, EC 3.7.1.16
   H2O + oxepin-CoA ⇌ 3-oxo-5,6-dehydrosuberyl-CoA semialdehyde  (intracellular)

19. 3-oxo-5,6-dehydrosuberyl-CoA semialdehyde:NADP+ oxidoreductase, EC 1.17.1.7
   H2O + 3-oxo-5,6-dehydrosuberyl-CoA semialdehyde + NADP(+) ⇌ 2 H(+) + 3-oxo-5,6-dehydrosuberyl-CoA + NADPH  (intracellular)

Subsystem: Phenylalanine metabolism